EMBL GEMs Streptococcus salivarius NCTC 8618: Transport, extracellular
Organism: Streptococcus salivarius NCTC 8618
29 reactions and 11 genes.
The model file names no subsystems; reactions are grouped by the subsystem or pathway that their identifiers have in BiGG, VMH, KEGG or MetaCyc, so a group may be only a fragment of its pathway.

1. Acetaldehyde reversible transport (ACALDt)
   Acetaldehyde [extracellular space] <-> Acetaldehyde [cytosol]
   Genes: none (spontaneous)

2. Alanine-Sodium symporter (ALAt4)
   L-Alanine [extracellular space] + Sodium [extracellular space] -> L-Alanine [cytosol] + Sodium [cytosol]
   Genes: WP_038676041.1

3. D arabinose reversible transport (ARAB_Dt)
   D Arabinose [extracellular space] <-> D Arabinose [cytosol]

4. L arganine reversible transport via proton symport (ARGt2r)
   L-Arginine [extracellular space] + H+ [extracellular space] -> L-Arginine [cytosol] + H+ [cytosol]
   Genes: WP_038675555.1 or WP_038676324.1

5. Benzoate transport (diffusion) (BZt)
   Benzoate [extracellular space] <-> Benzoate [cytosol]
   Genes: none (spontaneous)

6. Choline transport via proton symport (CHLt2)
   Choline [extracellular space] + H+ [extracellular space] <-> Choline [cytosol] + H+ [cytosol]

7. CO2 transporter via diffusion (CO2t)
   CO2 [extracellular space] <-> CO2 [cytosol]
   Genes: none (spontaneous)

8. M-diaminopimelic acid ABC transport (DAPabc)
   ATP [cytosol] + H2O [cytosol] + Meso-2,6-Diaminoheptanedioate [extracellular space] -> Meso-2,6-Diaminoheptanedioate [cytosol] + ADP [cytosol] + H+ [cytosol] + Phosphate [cytosol]

9. Glycolate transport via proton symport, reversible (GLYCLTt2r)
   Glycolate [extracellular space] + H+ [extracellular space] <-> Glycolate [cytosol] + H+ [cytosol]

10. Glycerol transport via channel (GLYCt)
   Glycerol [cytosol] <-> Glycerol [extracellular space]
   Genes: WP_037602504.1

11. Glycine reversible transport via proton symport (GLYt2r)
   Glycine [extracellular space] + H+ [extracellular space] <-> Glycine [cytosol] + H+ [cytosol]
   Genes: WP_002885919.1

12. H2O transport via diffusion (H2Ot)
   H2O [extracellular space] <-> H2O [cytosol]
   Genes: none (spontaneous)

13. H2St
   Hydrogen sulfide [extracellular space] <-> Hydrogen sulfide [cytosol]
   Genes: none (spontaneous)

14. Potassium reversible transport  via proton symport (Kt2r)
   H+ [extracellular space] + Potassium [extracellular space] -> H+ [cytosol] + Potassium [cytosol]
   Genes: WP_014633599.1 or WP_022496358.1

15. Mannose-6-phosphate transport via phosphate antiport (MAN6Pt6_2)
   2 Phosphate [cytosol] + D-Mannose 6-phosphate [extracellular space] -> D-Mannose 6-phosphate [cytosol] + 2 Phosphate [extracellular space]

16. Nicotinic acid transport (NACt)
   Nicotinate [extracellular space] -> Nicotinate [cytosol]

17. Sodium proton antiporter  HNA is 11 (NAt3_1)
   Sodium [cytosol] + H+ [extracellular space] -> H+ [cytosol] + Sodium [extracellular space]
   Genes: WP_038676680.1

18. Sodium proton antiporter (H:NA is 1.5) (NAt3_15)
   2 Sodium [cytosol] + 3 H+ [extracellular space] -> 3 H+ [cytosol] + 2 Sodium [extracellular space]
   Genes: WP_038676680.1

19. Nicotinamide acid uptake (NCAMUP)
   Nicotinamide [extracellular space] -> Nicotinamide [cytosol]

20. Ammonia reversible transport (NH4t)
   Ammonium [extracellular space] <-> Ammonium [cytosol]
   Genes: WP_038675483.1 (can also be spontaneous)

21. NMN permease (NMNP)
   NMN [extracellular space] -> NMN [cytosol]

22. O2 transport  diffusion (O2t)
   O2 [extracellular space] <-> O2 [cytosol]
   Genes: none (spontaneous)

23. Pantothenate reversible transport via proton symport (PNTOt2)
   H+ [extracellular space] + (R)-Pantothenate [extracellular space] <-> H+ [cytosol] + (R)-Pantothenate [cytosol]

24. L-serine via sodium symport (SERt4)
   Sodium [extracellular space] + L-Serine [extracellular space] -> Sodium [cytosol] + L-Serine [cytosol]
   Genes: WP_038675287.1

25. Spermidine transport out via proton antiport (SPMDt3)
   Spermidine [cytosol] + H+ [extracellular space] -> H+ [cytosol] + Spermidine [extracellular space]

26. Succinate transport via proton symport (SUCCt2r)
   H+ [extracellular space] + Succinate [extracellular space] <-> H+ [cytosol] + Succinate [cytosol]

27. Thiamine transport in via proton symport (THMt2)
   H+ [extracellular space] + Thiamin [extracellular space] -> H+ [cytosol] + Thiamin [cytosol]

28. L-threonine  via sodium symport (THRt4)
   Sodium [extracellular space] + L-Threonine [extracellular space] -> Sodium [cytosol] + L-Threonine [cytosol]
   Genes: WP_038675287.1

29. Xanthine reversible transport (XANt)
   Xanthine [extracellular space] <-> Xanthine [cytosol]
   Genes: WP_038676287.1

Genes: WP_038676041.1, WP_038675555.1, WP_038676324.1, WP_037602504.1, WP_002885919.1, WP_014633599.1, WP_022496358.1, WP_038676680.1, WP_038675483.1, WP_038675287.1, WP_038676287.1